One subsystem of AGORA2 Escherichia coli KTE161, a genome-scale metabolic model of Escherichia coli KTE161, version 2.01: 87 reactions and 76 genes.

1. 2,3-Cyclic UMP 3-nucleotidohydrolase, EC 3.1.4.16
   2,3-cyclic UMP(1-) + H2O => 3-UMP(2-) + H+  (cytosol)
   Genes: A31G_RS14405

2. 2,3-Cyclic CMP 3-nucleotidohydrolase, EC 3.1.4.16
   2,3-Cyclic CMP + H2O => 3-cmp + H+  (cytosol)
   Genes: A31G_RS14405

3. 2,3-Cyclic AMP 3-nucleotidohydrolase, EC 3.1.4.16
   2,3-Cyclic AMP + H2O => 3-AMP(2-) + H+  (cytosol)
   Genes: A31G_RS14405

4. 2,3-Cyclic GMP 3-nucleotidohydrolase, EC 3.1.4.16
   2,3-Cyclic GMP + H2O => 3-GMP + H+  (cytosol)
   Genes: A31G_RS14405

5. Adenylate Kinase, EC 2.7.4.3
   AMP + ATP <=> 2 ADP  (cytosol)
   Genes: 1182733.3.2689_17.peg

6. Adentylate Kinase (GTP), EC 2.7.4.10, 2.7.4.4
   AMP + GTP <=> ADP + GDP  (cytosol)
   Genes: 1182733.3.2689_17.peg

7. Adenylate Cyclase, EC 4.6.1.1
   ATP => 3,5-cyclic AMP(1-) + Diphosphate  (cytosol)
   Genes: (A31G_RS20600 or A31G_RS16450 or WP_000281668.1) or (WP_000281668.1 or A31G_RS16450 or A31G_RS20600)

8. 3, 5-Cyclic-Nucleotide Phosphodiesterase, EC 3.1.4.17, 3.1.4.53
   3,5-cyclic AMP(1-) + H2O => AMP + H+  (cytosol)
   Genes: A31G_RS20500

9. ADPribose Diphosphatase, EC 3.6.1.13
   ADPribose + H2O => AMP + 2 H+ + alpha-D-Ribose 5-phosphate  (cytosol)
   Genes: A31G_RS20510 or WP_000917117.1

10. AMP nucleosidase, EC 3.2.2.4
   AMP + H2O => Adenine + alpha-D-Ribose 5-phosphate  (cytosol)
   Genes: A31G_RS03030 or WP_001060244.1

11. adenine deaminase, EC 3.5.4.2
   Adenine + H2O + H+ => Hypoxanthine + Ammonium  (cytosol)
   Genes: WP_001825660.1 or A31G_RS17095

12. hypoxanthine dehydrogenase, EC 1.17.1.4
   H2O + Hypoxanthine + NAD+ => H+ + NADH + Xanthine  (cytosol)
   Genes: A31G_RS11500 or A31G_RS21550 or A31G_RS21545 or A31G_RS21540

13. Purine-Nucleoside Phosphorylase (Xanthosine), EC 2.4.2.-, 2.4.2.1
   phosphate + xanthosine <=> alpha-D-Ribose 1-phosphate + Xanthine  (cytosol)
   Genes: A31G_RS13390 or A31G_RS00895 or (WP_000224879.1 or WP_000084573.1)

14. Purine-Nucleoside Phosphorylase (Adenosine), EC 2.4.2.1
   Adenosine + phosphate <=> Adenine + alpha-D-Ribose 1-phosphate  (cytosol)
   Genes: A31G_RS13390 or A31G_RS00895 or (WP_000224879.1 or WP_000084573.1)

15. Ap4A hydrolase, EC 3.6.1.41
   P(1),P(4)-bis(5-adenosyl) tetraphosphate(4-) + H2O => 2 ADP + 2 H+  (cytosol)
   Genes: A31G_RS13085

16. 3, 5-Bisphosphate Nucleotidase, EC 3.1.3.7, 3.1.3.97
   H2O + adenosine 3,5-bismonophosphate(4-) => AMP + phosphate  (cytosol)
   Genes: A31G_RS14400 or WP_001241872.1

17. 3,5-Cyclic-nucleotide 5-nucleotidohydrolase
   3,5-Cyclic nucleotide + H2O <=> Nucleoside 5-phosphate  (cytosol)
   Genes: A31G_RS20500

18. ATPcytidine 5-Phosphotransferase, EC 2.7.1.213, 2.7.1.48
   ATP + Cytidine => ADP + CMP + H+  (cytosol)
   Genes: A31G_RS02475 or WP_001295424.1 or (A31G_RS21905 or WP_000808392.1)

19. cytidine kinase (GTP), EC 2.7.1.213, 2.7.1.48
   Cytidine + GTP => CMP + GDP + H+  (cytosol)
   Genes: A31G_RS02475 or WP_001295424.1 or (A31G_RS21905 or WP_000808392.1)

20. Cytidylate Kinase (CMP), EC 2.7.4.14, 2.7.4.25
   ATP + CMP <=> ADP + CDP  (cytosol)
   Genes: WP_000125016.1 or A31G_RS08340

21. adenylate kinase (CTP)
   AMP + CTP <=> ADP + CDP  (cytosol)
   Genes: 1182733.3.2689_17.peg

22. Nucleoside-Diphosphate Kinase (ATP:CDP), EC 2.7.4.6
   ATP + CDP <=> ADP + CTP  (cytosol)
   Genes: A31G_RS00365 or WP_000963837.1

23. dCTP deaminase, EC 3.5.4.13
   CTP + H2O + H+ => Ammonium + UTP  (cytosol)
   Genes: WP_001234777.1 or A31G_RS02480

24. CTP Synthase (NH3), EC 6.3.4.2
   ATP + Ammonium + UTP => ADP + CTP + 2 H+ + phosphate  (cytosol)
   Genes: A31G_RS22020 or (WP_000207680.1 or A31G_RS19790)

25. ribonucleoside-triphosphate reductase (CTP), EC 1.17.4.2
   CTP + Reduced thioredoxin => dCTP + H2O + Oxidized thioredoxin  (cytosol)
   Genes: A31G_RS14305

26. adenylate kinase (dCTP)
   AMP + dCTP <=> ADP + dCDP  (cytosol)
   Genes: 1182733.3.2689_17.peg

27. Cytidylate Kinase (dCMP), EC 2.7.4.13, 2.7.4.14, 2.7.4.25
   ATP + dCMP <=> ADP + dCDP  (cytosol)
   Genes: A31G_RS08340 or WP_000125016.1

28. Nucleoside-Diphosphate Kinase (ATP:dCDP), EC 2.7.4.6
   ATP + dCDP <=> ADP + dCTP  (cytosol)
   Genes: A31G_RS00365 or WP_000963837.1

29. dCTP deaminase, EC 3.5.4.13
   dCTP + H2O + H+ => dUTP + Ammonium  (cytosol)
   Genes: A31G_RS02480 or WP_001234777.1

30. adenylate kinase (dUTP)
   AMP + dUTP <=> ADP + dUDP  (cytosol)
   Genes: 1182733.3.2689_17.peg

31. Nucleoside-Diphosphate Kinase (ATP:dUDP), EC 2.7.4.6
   ATP + dUDP <=> ADP + dUTP  (cytosol)
   Genes: A31G_RS00365 or WP_000963837.1

32. ATP:dUMP Phosphotransferase, EC 3.2.1.18
   ATP + dUMP <=> ADP + dUDP  (cytosol)
   Genes: A31G_RS15040 or A31G_RS17460 or WP_001295237.1

33. UTPcytidine 5-phosphotransferase, EC 2.7.1.48
   Cytidine + UTP => CMP + H+ + UDP  (cytosol)
   Genes: A31G_RS02475 or WP_001295424.1 or (WP_000808392.1 or A31G_RS21905)

34. Nucleoside-Diphosphate Kinase (ATP:UDP), EC 2.7.4.6
   ATP + UDP <=> ADP + UTP  (cytosol)
   Genes: 1182733.3.4873_16.peg

35. ribonucleoside-triphosphate reductase (UTP), EC 1.17.4.2
   Reduced thioredoxin + UTP => dUTP + H2O + Oxidized thioredoxin  (cytosol)
   Genes: A31G_RS14305

36. Uridine triphosphate:AMP phosphotransferase, EC 2.7.4.10
   AMP + UTP <=> ADP + UDP  (cytosol)
   Genes: 1182733.3.2689_17.peg

37. Ribonucleoside-Diphosphate Reductase (CDP), EC 1.17.4.1
   CDP + Reduced thioredoxin => dCDP + H2O + Oxidized thioredoxin  (cytosol)
   Genes: A31G_RS01670 or (A31G_RS22510 and A31G_RS22500 and A31G_RS22505) or A31G_RS01675

38. Deoxyguanylate Kinase (dGMP:ATP), EC 2.7.4.12, 2.7.4.13, 2.7.4.8
   ATP + dGMP <=> ADP + dGDP  (cytosol)
   Genes: (A31G_RS17460 or WP_001295237.1 or A31G_RS15040) or (A31G_RS15040 or A31G_RS17460 or WP_001295237.1)

39. adenylate kinase (dGTP)
   AMP + dGTP <=> ADP + dGDP  (cytosol)
   Genes: 1182733.3.2689_17.peg

40. Nucleoside-Diphosphate Kinase (ATP:dGDP), EC 2.7.4.6
   ATP + dGDP <=> ADP + dGTP  (cytosol)
   Genes: A31G_RS00365 or WP_000963837.1

41. Nucleoside triphosphate tripolyhydrolase, EC 3.1.5.1
   dGTP + H2O => Deoxyguanosine + triphosphate(5-)  (cytosol)
   Genes: WP_000057067.1

42. adenylate kinase (Inorganic triphosphate), EC 2.7.4.3
   AMP + triphosphate(5-) <=> ADP + Diphosphate  (cytosol)
   Genes: A31G_RS10635 or WP_001220233.1

43. Deoxyuridine Kinase (ATP:Deoxyuridine), EC 2.7.1.145, 2.7.1.21
   ATP + Deoxyuridine => ADP + dUMP + H+  (cytosol)
   Genes: (WP_000068077.1 or A31G_RS06835) or WP_001173676.1

44. Thymidylate Synthase, EC 2.1.1.45
   dUMP + 5,10-Methylenetetrahydrofolate => 7,8-Dihydrofolate + dTMP  (cytosol)
   Genes: 1182733.3.239_20.peg

45. DTMP Kinase, EC 2.7.4.12, 2.7.4.13, 2.7.4.9
   ATP + dTMP => ADP + dTDP  (cytosol)
   Genes: A31G_RS07420 or WP_001257000.1

46. adenylate kinase (dTTP)
   AMP + dTTP <=> ADP + dTDP  (cytosol)
   Genes: 1182733.3.2689_17.peg

47. Nucleoside-Diphosphate Kinase (ATP:dTDP), EC 2.7.4.6
   ATP + dTDP <=> ADP + dTTP  (cytosol)
   Genes: A31G_RS00365 or WP_000963837.1

48. Deoxyuridine Phosphorylase, EC 2.4.2.1, 2.4.2.2, 2.4.2.3, 2.4.2.4
   Deoxyuridine + phosphate <=> 2-Deoxy-D-ribose 1-phosphate + uracil  (cytosol)
   Genes: A31G_RS13390 or (WP_000224879.1 or WP_000084573.1)

49. guanosine-5-triphosphate,3-diphosphate diphosphatase, EC 3.6.1.40
   Guanosine 3-diphosphate 5-triphosphate + H2O => H+ + phosphate + Guanosine 3,5-bis(diphosphate)  (cytosol)
   Genes: WP_001295254.1 or A31G_RS16590

50. guanosine-3,5-bis(diphosphate) 3-diphosphatase, EC 3.1.7.2
   H2O + Guanosine 3,5-bis(diphosphate) => GDP + Diphosphate  (cytosol)
   Genes: A31G_RS17450 or A31G_RS22000

51. Inosine hydrolase, EC 3.2.2.8
   H2O + Inosine => Hypoxanthine + D-ribose  (cytosol)
   Genes: (A31G_RS13180 or A31G_RS02030) or WP_001114529.1

52. Nucleoside-Diphosphate Kinase (ATP:GDP), EC 2.7.4.6
   ATP + GDP <=> ADP + GTP  (cytosol)
   Genes: A31G_RS00365 or WP_000963837.1

53. Nucleoside-Diphosphate Kinase (ATP:DIDP), EC 2.7.4.6
   ATP + dIDP <=> ADP + dITP(4-)  (cytosol)
   Genes: WP_000963837.1

54. ATP:nucleoside-phosphate phosphotransferase
   ATP + Nucleoside phosphate <=> ADP + Nucleoside diphosphate  (cytosol)
   Genes: A31G_RS15040 or WP_001295237.1 or A31G_RS17460

55. 5-Nucleotidase (dAMP), EC 3.1.3.5, 3.1.3.89
   dAMP(2-) + H2O => 2-deoxyadenosine + phosphate  (cytosol)
   Genes: A31G_RS10605

56. Deoxyadenosine Deaminase, EC 3.5.4.4
   2-deoxyadenosine + H2O + H+ => Deoxyinosine + Ammonium  (cytosol)
   Genes: A31G_RS04855 or WP_000567490.1

57. 5-Nucleotidase (AMP), EC 3.1.3.5
   AMP + H2O => Adenosine + phosphate  (cytosol)
   Genes: A31G_RS10605

58. Adenosine Kinase, EC 2.7.1.20, 2.7.1.74
   Adenosine + ATP => ADP + AMP + H+  (cytosol)
   Genes: WP_001269520.1 or A31G_RS12835

59. 5-Nucleotidase (dGMP), EC 3.1.3.5, 3.1.3.89
   dGMP + H2O => Deoxyguanosine + phosphate  (cytosol)
   Genes: A31G_RS10605

60. 3, 5-Cyclic-Nucleotide Phosphodiesterase, EC 3.1.4.17, 3.1.4.35
   3,5-cyclic GMP(1-) + H2O => GMP + H+  (cytosol)
   Genes: A31G_RS20500

61. Guanylate Kinase (GMP:ATP), EC 2.7.4.8
   ATP + GMP <=> ADP + GDP  (cytosol)
   Genes: (A31G_RS17460 or WP_001295237.1 or A31G_RS15040) or (A31G_RS15040 or WP_001295237.1 or A31G_RS17460)

62. guanylate kinase (GMPdATP), EC 2.7.4.8
   dATP + GMP <=> dADP + GDP  (cytosol)
   Genes: A31G_RS17460 or WP_001295237.1 or A31G_RS15040

63. adenylate kinase (dATP)
   AMP + dATP <=> ADP + dADP  (cytosol)
   Genes: 1182733.3.2689_17.peg

64. Nucleoside-Diphosphate Kinase (ATP:dADP), EC 2.7.4.6
   ATP + dADP <=> ADP + dATP  (cytosol)
   Genes: A31G_RS00365 or WP_000963837.1

65. ATP:AMP Phosphotransferase Ec:2.7.4.11
   ATP + dAMP(2-) <=> ADP + dADP  (cytosol)
   Genes: A31G_RS10635 or WP_001220233.1

66. GMP Reductase, EC 1.7.1.7
   GMP + 2 H+ + NADPH => IMP + NADP+ + Ammonium  (cytosol)
   Genes: 1182733.3.2197.peg

67. Adenylosuccinate Synthase, EC 6.3.4.4
   L-aspartate + GTP + IMP => N6-(1,2-Dicarboxyethyl)-AMP + GDP + 2 H+ + phosphate  (cytosol)
   Genes: 1182733.3.1780.peg

68. IMP Dehydrogenase, EC 1.1.1.205
   H2O + IMP + NAD+ => H+ + NADH + Xanthosine 5-phosphate  (cytosol)
   Genes: 1182733.3.4861_19.peg

69. GMP Synthase, EC 6.3.5.2
   ATP + L-glutamine + H2O + Xanthosine 5-phosphate => AMP + L-glutamate + GMP + 2 H+ + Diphosphate  (cytosol)
   Genes: 1182733.3.4862_17.peg

70. 5-Nucleotidase (GMP), EC 3.1.3.5
   GMP + H2O => Guanosine + phosphate  (cytosol)
   Genes: A31G_RS10605

71. Guanosine ribohydrolase, EC 3.2.2.1
   Guanosine + H2O => Guanine + D-ribose  (cytosol)
   Genes: A31G_RS02030 or A31G_RS13180

72. guanosine kinase, EC 2.7.1.73
   ATP + Guanosine => ADP + GMP + H+  (cytosol)
   Genes: A31G_RS10620

73. Guanosine Aminohydrolase, EC 3.5.4.15
   Guanosine + H2O + H+ <=> Ammonium + xanthosine  (cytosol)
   Genes: A31G_RS02680

74. Xanthosine hydrolase, EC 3.2.2.8
   H2O + xanthosine => D-ribose + Xanthine  (cytosol)
   Genes: A31G_RS13180 or A31G_RS02030

75. 5-Nucleotidase (XMP), EC 3.1.3.5
   H2O + Xanthosine 5-phosphate => phosphate + xanthosine  (cytosol)
   Genes: A31G_RS10605

76. Ribonucleoside-Diphosphate Reductase (ADP), EC 1.17.4.1
   ADP + Reduced thioredoxin => dADP + H2O + Oxidized thioredoxin  (cytosol)
   Genes: A31G_RS01670 or (A31G_RS22500 and A31G_RS22510 and A31G_RS22505) or A31G_RS01675

77. Ribonucleoside-Diphosphate Reductase (GDP), EC 1.17.4.1
   GDP + Reduced thioredoxin => dGDP + H2O + Oxidized thioredoxin  (cytosol)
   Genes: A31G_RS01670 or (A31G_RS22510 and A31G_RS22500 and A31G_RS22505) or A31G_RS01675

78. Ribonucleoside-Diphosphate Reductase (UDP), EC 1.17.4.1
   Reduced thioredoxin + UDP => dUDP + H2O + Oxidized thioredoxin  (cytosol)
   Genes: A31G_RS01670 or (A31G_RS22500 and A31G_RS22510 and A31G_RS22505) or A31G_RS01675

79. ribonucleoside-triphosphate reductase (ATP), EC 1.17.4.2
   ATP + Reduced thioredoxin => dATP + H2O + Oxidized thioredoxin  (cytosol)
   Genes: A31G_RS14305

80. ribonucleoside-triphosphate reductase (GTP), EC 1.17.4.2
   GTP + Reduced thioredoxin => dGTP + H2O + Oxidized thioredoxin  (cytosol)
   Genes: A31G_RS14305

81. Sulfate Adenylyltransferase, EC 2.7.7.4
   ATP + H+ + sulfate => 5-adenylyl sulfate(2-) + Diphosphate  (cytosol)
   Genes: 1182733.3.162_9.peg or 1182733.3.163_10.peg

82. Adenylyl-Sulfate Kinase, EC 2.7.1.25
   5-adenylyl sulfate(2-) + ATP => ADP + H+ + Phosphoadenosine phosphosulfate  (cytosol)
   Genes: 1182733.3.161.peg

83. 3, 5-Bisphosphate Nucleotidase (Paps), EC 3.1.3.7
   H2O + Phosphoadenosine phosphosulfate => 5-adenylyl sulfate(2-) + phosphate  (cytosol)
   Genes: WP_001241872.1

84. Thymidine Kinase (ATP:Thymidine), EC 2.7.1.145, 2.7.1.21
   ATP + Thymidine => ADP + dTMP + H+  (cytosol)
   Genes: (WP_000068077.1 or A31G_RS06835) or WP_001173676.1

85. UMP Kinase, EC 2.7.4.14, 2.7.4.22, 2.7.4.4
   ATP + UMP <=> ADP + UDP  (cytosol)
   Genes: (WP_001220233.1 or A31G_RS10635) or (WP_001295237.1 or A31G_RS17460 or A31G_RS15040)

86. ITPcytidine 5-phosphotransferase, EC 2.7.4.14
   Cytidine + ITP(3-) => CMP + H+ + IDP(3-)  (cytosol)
   Genes: (WP_000125016.1 or A31G_RS08340) or (A31G_RS21905 or WP_000808392.1)

87. Nucleoside-Diphosphate Kinase (ATP:IDP), EC 2.7.4.6
   ATP + IDP(3-) <=> ADP + ITP(3-)  (cytosol)
   Genes: A31G_RS00365 or WP_000963837.1

Genes: A31G_RS14405, WP_001825660.1, A31G_RS17095, 1182733.3.2689_17.peg, A31G_RS10635, WP_001220233.1, A31G_RS20600, A31G_RS16450, WP_000281668.1, WP_001269520.1, A31G_RS12835, A31G_RS20510, WP_000917117.1, 1182733.3.161.peg, 1182733.3.1780.peg, A31G_RS03030, WP_001060244.1, A31G_RS13085, A31G_RS14400, WP_001241872.1, A31G_RS20500, A31G_RS22020, WP_000207680.1, A31G_RS19790, A31G_RS02475, WP_001295424.1, A31G_RS21905, WP_000808392.1, WP_000125016.1, A31G_RS08340, A31G_RS04855, WP_000567490.1, A31G_RS02480, WP_001234777.1, A31G_RS17460, WP_001295237.1, A31G_RS15040, A31G_RS07420, WP_001257000.1, WP_000068077.1, A31G_RS06835, WP_001173676.1, A31G_RS13390, WP_000224879.1, WP_000084573.1, 1182733.3.2197.peg, 1182733.3.4862_17.peg, A31G_RS02030, A31G_RS13180, A31G_RS10620, WP_001295254.1, A31G_RS16590, A31G_RS11500, A31G_RS21550, A31G_RS21545, A31G_RS21540, 1182733.3.4861_19.peg, WP_001114529.1, A31G_RS00365, WP_000963837.1, 1182733.3.4873_16.peg, A31G_RS10605, WP_000057067.1, A31G_RS17450, A31G_RS22000, A31G_RS00895, A31G_RS01670, A31G_RS22500, A31G_RS22510, A31G_RS22505, A31G_RS01675, A31G_RS14305, 1182733.3.162_9.peg, 1182733.3.163_10.peg, 1182733.3.239_20.peg, A31G_RS02680

Subsystem: Nucleotide interconversion